One subsystem of Empty model structure (CompBtBs/DenoisingFBA), a genome-scale metabolic model of an organism or community that the file does not name: 9 reactions and 10 genes.
The model file names no subsystems; reactions are grouped by the subsystem or pathway that their identifiers have in BiGG, VMH, KEGG or MetaCyc, so a group may be only a fragment of its pathway.

1. Trimethyllysine dioxygenase, EC 1.14.11.8
   AKGc + O2c + tmlysc => 3htmelysc + CO2c + succinatec  (cytosol)
   Genes: G_ENSG00000185973 [TMLHE]

2. Glycine hydroxymethyltransferase, EC 4.1.2.-
   3htmelysc + Hc => 4tmeabutc + glycinec  (cytosol)
   Genes: G_ENSG00000176974 [SHMT1]

3. 4-trimethylaminobutyraldehyde dehydrogenase, EC 1.2.1.47
   4tmeabutc + H2Oc + NADc => 4tmeabutnc + 2 Hc + NADHc  (cytosol)
   Genes: G_ENSG00000143149 [ALDH9A1]

4. 4-Trimethylammoniobutanoate,2-oxoglutarate:oxygen oxidoreductase (3-hydroxylating), EC 1.14.11.1
   4tmeabutnc + AKGc + O2c => CO2c + carnitinec + succinatec  (cytosol)
   Genes: G_ENSG00000129151 [BBOX1]

5. Saccharopine dehydrogenase (NADP, L-lysine forming), mitochondrial, EC 1.5.1.8
   AKGm + Hm + lysinem + NADPHm => H2Om + NADPm + saccharopinatem  (mitochondrium)
   Genes: G_ENSG00000008311 [AASS]

6. SACCRPOX, EC 1.5.1.9
   H2Om + NADm + saccharopinatem <=> allysinem + glutamatem + Hm + NADHm  (mitochondrium)
   Genes: G_ENSG00000008311 [AASS]

7. L-aminoadipate-semialdehyde dehydrogenase (NADH), mitochondrial, EC 1.2.1.31
   allysinem + H2Om + NADm => 2aminoadipatem + 2 Hm + NADHm  (mitochondrium)

8. AADPTA, EC 2.6.1.39
   2aminoadipatem + AKGm <=> 2oxoadipatem + glutamatem  (mitochondrium)
   Genes: G_ENSG00000109576 [AADAT]

9. OXOADPOR, EC 1.2.1.52, 1.2.4.2, 1.8.1.4
   2oxoadipatem + CoAm + NADm => CO2m + glutarylCoAm + NADHm  (mitochondrium)
   Genes: G_ENSG00000091140 [DLD] and G_ENSG00000105953 [OGDH] and G_ENSG00000110435 [PDHX] and G_ENSG00000119689 [DLST]

Genes: G_ENSG00000185973, G_ENSG00000176974, G_ENSG00000143149, G_ENSG00000129151, G_ENSG00000008311, G_ENSG00000109576, G_ENSG00000091140, G_ENSG00000105953, G_ENSG00000110435, G_ENSG00000119689

Subsystem: Lysine metabolism